A KEGG organism pathway
Organism: Escherichia coli K-12 BW2952 (Prokaryotes > Bacteria > Enterobacteria > Escherichia) (part 2 of 3)
Derived from the reference map by orthology, which does not show that the pathway is active here.

## Reaction sequence 14
4. New starting compound: L-Aspartate <=> beta-Alanine. L-Aspartate <=> beta-Alanine + CO2 (R00489, EC 4.1.1.11, 4.1.1.15). Catalysed by aspartate 1-decarboxylase: panD (BWG_0124); glutamate decarboxylase: gadB (BWG_1314), gadA (BWG_3206).
5. (R)-Pantoate + beta-Alanine <=> Pantothenate. ATP + (R)-Pantoate + beta-Alanine <=> AMP + Diphosphate + Pantothenate (R02473, EC 6.3.2.1). Catalysed by pantoate--beta-alanine ligase: panC (BWG_0126).

## Reaction sequence 15
1. 3-Methyl-2-oxobutanoic acid + Acetyl-CoA <=> alpha-Isopropylmalate. alpha-Isopropylmalate + CoA <=> Acetyl-CoA + 3-Methyl-2-oxobutanoic acid + H2O (R01213, EC 2.3.3.13). Catalysed by 2-isopropylmalate synthase: leuA (BWG_0070).
2. alpha-Isopropylmalate <=> (2R,3S)-3-Isopropylmalate. alpha-Isopropylmalate <=> 2-Isopropylmaleate + H2O (R03968, EC 4.2.1.33). Catalysed by 3-isopropylmalate/(R)-2-methylmalate dehydratase large subunit: leuC (BWG_0068); 3-isopropylmalate/(R)-2-methylmalate dehydratase small subunit: leuD (BWG_0067). Then: (2R,3S)-3-Isopropylmalate <=> 2-Isopropylmaleate + H2O (R04001, EC 4.2.1.33). Catalysed by 3-isopropylmalate/(R)-2-methylmalate dehydratase large subunit: leuC; 3-isopropylmalate/(R)-2-methylmalate dehydratase small subunit: leuD.
3. (2R,3S)-3-Isopropylmalate => 4-Methyl-2-oxopentanoate. (2R,3S)-3-Isopropylmalate + NAD+ <=> (2S)-2-Isopropyl-3-oxosuccinate + NADH + H+ (R04426, EC 1.1.1.85). Catalysed by 3-isopropylmalate dehydrogenase: leuB (BWG_0069). Then: 4-Methyl-2-oxopentanoate + CO2 <=> (2S)-2-Isopropyl-3-oxosuccinate (R01652). Non-enzymatic.

## Reaction sequence 16
1. D-Glucose 1-phosphate <=> dTDP-glucose. dTTP + D-Glucose 1-phosphate <=> Diphosphate + dTDP-glucose (R02328, EC 2.7.7.24). Catalysed by glucose-1-phosphate thymidylyltransferase: rfbA (BWG_1829), rffH (BWG_3471).
2. dTDP-glucose <=> dTDP-4-oxo-6-deoxy-D-glucose. dTDP-glucose <=> dTDP-4-oxo-6-deoxy-D-glucose + H2O (R06513, EC 4.2.1.46). Catalysed by dTDP-glucose 4,6-dehydratase: rfbB (BWG_1831), rffG (BWG_3470).
3. dTDP-4-oxo-6-deoxy-D-glucose <=> dTDP-4-dehydro-beta-L-rhamnose (R06514, EC 5.1.3.13). Catalysed by dTDP-4-dehydrorhamnose 3,5-epimerase: rfbC (BWG_1828).
4. dTDP-4-dehydro-beta-L-rhamnose <=> dTDP-L-rhamnose. dTDP-L-rhamnose + NADP+ <=> dTDP-4-dehydro-beta-L-rhamnose + NADPH + H+ (R02777, EC 1.1.1.133). Catalysed by dTDP-4-dehydrorhamnose reductase: rfbD (BWG_1830).

## Reaction sequence 17
1. Chorismate <=> Prephenate (R01715, EC 5.4.99.5). Catalysed by chorismate mutase / prephenate dehydratase: pheA (BWG_2358); chorismate mutase / prephenate dehydrogenase: tyrA (BWG_2359).
2. Prephenate <=> Phenylpyruvate. Prephenate <=> Phenylpyruvate + H2O + CO2 (R01373, EC 4.2.1.51). Catalysed by chorismate mutase / prephenate dehydratase: pheA.
3. Phenylpyruvate <=> L-Phenylalanine. L-Phenylalanine + 2-Oxoglutarate <=> Phenylpyruvate + L-Glutamate (R00694, EC 2.6.1.1, 2.6.1.57, 2.6.1.9). Catalysed by aspartate aminotransferase: aspC (BWG_0780); histidinol-phosphate aminotransferase: hisC; aromatic-amino-acid transaminase: tyrB (BWG_3767).

## Reaction sequence 18
1. L-Serine <=> O-Acetyl-L-serine. L-Serine + Acetyl-CoA <=> O-Acetyl-L-serine + CoA (R00586, EC 2.3.1.30). Catalysed by serine O-acetyltransferase: cysE (BWG_3298).
2. O-Acetyl-L-serine + Hydrogen sulfide <=> L-Cysteine. O-Acetyl-L-serine + Hydrogen sulfide <=> L-Cysteine + Acetate (R00897, EC 2.5.1.47). Catalysed by cysteine synthase: cysK (BWG_2176).

## Reaction sequence 19 (genes listed for only part of it)
1. Dimethylallyl diphosphate + Isopentenyl diphosphate <=> Geranyl diphosphate. Dimethylallyl diphosphate + Isopentenyl diphosphate <=> Diphosphate + Geranyl diphosphate (R01658, EC 2.5.1.1). Catalysed by farnesyl diphosphate synthase: ispA (BWG_0303).
2. Geranyl diphosphate + Isopentenyl diphosphate <=> trans,trans-Farnesyl diphosphate. Geranyl diphosphate + Isopentenyl diphosphate <=> Diphosphate + trans,trans-Farnesyl diphosphate (R02003, EC 2.5.1.10). Catalysed by farnesyl diphosphate synthase: ispA.
3. trans,trans-Farnesyl diphosphate + Isopentenyl diphosphate <=> Geranylgeranyl diphosphate. Reaction R02061. No gene is listed for this step.

## Reaction sequence 20 (genes listed for only part of it)
1. L-Aspartate <=> 4-Phospho-L-aspartate. Reaction R00480 (lysC, thrA, metL), as in step 1 of reaction sequence 13.
2. 4-Phospho-L-aspartate <=> L-Aspartate 4-semialdehyde. Reaction R02291 (asd), as in step 2 of reaction sequence 13.
3. L-Aspartate 4-semialdehyde <=> (2S,4S)-4-Hydroxy-2,3,4,5-tetrahydrodipicolinate. L-Aspartate 4-semialdehyde + Pyruvate <=> (2S,4S)-4-Hydroxy-2,3,4,5-tetrahydrodipicolinate + H2O (R10147, EC 4.3.3.7). Catalysed by 4-hydroxy-tetrahydrodipicolinate synthase: dapA (BWG_2242).
4. (2S,4S)-4-Hydroxy-2,3,4,5-tetrahydrodipicolinate <=> 2,3,4,5-Tetrahydrodipicolinate. 2,3,4,5-Tetrahydrodipicolinate + NAD+ + H2O <=> (2S,4S)-4-Hydroxy-2,3,4,5-tetrahydrodipicolinate + NADH + H+ (R04198, EC 1.17.1.8). Catalysed by 4-hydroxy-tetrahydrodipicolinate reductase: dapB (BWG_0029). Alternatively: 2,3,4,5-Tetrahydrodipicolinate + NADP+ + H2O <=> (2S,4S)-4-Hydroxy-2,3,4,5-tetrahydrodipicolinate + NADPH + H+ (R04199, EC 1.17.1.8). Catalysed by 4-hydroxy-tetrahydrodipicolinate reductase: dapB.
5. 2,3,4,5-Tetrahydrodipicolinate <=> LL-2,6-Diaminoheptanedioate. Reaction R07613. No gene is listed for this step.
6. LL-2,6-Diaminoheptanedioate <=> meso-2,6-Diaminoheptanedioate (R02735, EC 5.1.1.7). Catalysed by diaminopimelate epimerase: dapF (BWG_3488).
7. meso-2,6-Diaminoheptanedioate <=> L-Lysine. meso-2,6-Diaminoheptanedioate <=> L-Lysine + CO2 (R00451, EC 4.1.1.20). Catalysed by diaminopimelate decarboxylase: lysA (BWG_2574).

## Reaction sequence 21 (genes listed for only part of it)
1. Ammonia <=> L-Glutamine. ATP + L-Glutamate + Ammonia <=> ADP + Orthophosphate + L-Glutamine (R00253, EC 6.3.1.2). Catalysed by glutamine synthetase: glnA (BWG_3540).
2. L-Glutamine <=> Carbamoyl phosphate. 2 ATP + L-Glutamine + HCO3- + H2O <=> 2 ADP + Orthophosphate + L-Glutamate + Carbamoyl phosphate (R00575, EC 6.3.5.5). Catalysed by carbamoyl-phosphate synthase large subunit: carB (BWG_0031); carbamoyl-phosphate synthase small subunit: carA (BWG_0030).
3. Carbamoyl phosphate <=> L-Citrulline. Carbamoyl phosphate + L-Ornithine <=> Orthophosphate + L-Citrulline (R01398, EC 2.1.3.3). Catalysed by ornithine carbamoyltransferase: argI (BWG_3960).
4. L-Citrulline <=> N-(L-Arginino)succinate. ATP + L-Citrulline + L-Aspartate <=> AMP + Diphosphate + N-(L-Arginino)succinate (R01954, EC 6.3.4.5). Catalysed by argininosuccinate synthase: argG (BWG_2875).
5. N-(L-Arginino)succinate <=> L-Arginine. N-(L-Arginino)succinate <=> Fumarate + L-Arginine (R01086, EC 4.3.2.1). Catalysed by argininosuccinate lyase: argH (BWG_3628).
6. L-Arginine <=> CO2 + Ammonia. Reaction R13308. No gene is listed for this step.

## Reaction sequence 22 (genes listed for only part of it)
1. D-Glucose 1-phosphate <=> ADP-glucose. ATP + D-Glucose 1-phosphate <=> Diphosphate + ADP-glucose (R00948, EC 2.7.7.27). Catalysed by glucose-1-phosphate adenylyltransferase: glgC (BWG_3122).
2. ADP-glucose <=> Amylose. ADP-glucose + Amylose <=> ADP + Amylose (R02421, EC 2.4.1.21). Catalysed by starch synthase: glgA (BWG_3121).
3. Amylose <=> Starch (R02110, EC 2.4.1.18). Catalysed by 1,4-alpha-glucan branching enzyme: glgB (BWG_3124).
4. Starch <=> Maltodextrin. Reaction R11261. No gene is listed for this step.
5. Maltodextrin <=> 1-alpha-D-[(1->4)-alpha-D-Glucosyl](n-1)-alpha-D-glucopyranoside. Reaction R01824. No gene is listed for this step.
6. 1-alpha-D-[(1->4)-alpha-D-Glucosyl](n-1)-alpha-D-glucopyranoside <=> alpha,alpha-Trehalose. Reaction R11256. No gene is listed for this step.

## Further reactions
- 3-Oxo-OPC8-CoA <=> OPC6-CoA. OPC6-CoA + Acetyl-CoA <=> CoA + 3-Oxo-OPC8-CoA (R07891, EC 2.3.1.16). Catalysed by acetyl-CoA acyltransferase: fadI (BWG_2114), fadA (BWG_3521).
- 3-Oxo-OPC6-CoA <=> OPC4-CoA. OPC4-CoA + Acetyl-CoA <=> CoA + 3-Oxo-OPC6-CoA (R07895, EC 2.3.1.16). Catalysed by acetyl-CoA acyltransferase: fadI, fadA.
- 3-Oxo-OPC4-CoA <=> (+)-7-Isojasmonic acid CoA. (+)-7-Isojasmonic acid CoA + Acetyl-CoA <=> CoA + 3-Oxo-OPC4-CoA (R07899, EC 2.3.1.16). Catalysed by acetyl-CoA acyltransferase: fadI, fadA.
- Acetyl-CoA <=> Acetoacetyl-CoA. 2 Acetyl-CoA <=> CoA + Acetoacetyl-CoA (R00238, EC 2.3.1.16, 2.3.1.9). Catalysed by acetyl-CoA C-acetyltransferase: atoB (BWG_1998), yqeF (BWG_2580); acetyl-CoA acyltransferase: fadI, fadA.
- trans-Anhydromevalonate 5-phosphate <=> Isopentenyl phosphate. trans-Anhydromevalonate 5-phosphate <=> Isopentenyl phosphate + CO2 (R12895, EC 4.1.1.126). Catalysed by flavin prenyltransferase: ubiX.
- 2-Phosphoglycolate <=> Glycolate. 2-Phosphoglycolate + H2O <=> Glycolate + Orthophosphate (R01334, EC 3.1.3.18). Catalysed by phosphoglycolate phosphatase: gph (BWG_3076).
- Glycolate + Oxygen <=> Glyoxylate + Hydrogen peroxide (R00475, EC 1.1.3.15). Catalysed by glycolate dehydrogenase FAD-linked subunit: glcD (BWG_2698); glycolate dehydrogenase FAD-binding subunit: glcE (BWG_2697); glycolate dehydrogenase iron-sulfur subunit: glcF (BWG_2696).
- Hydrogen peroxide <=> Oxygen. 2 Hydrogen peroxide <=> Oxygen + 2 H2O (R00009, EC 1.11.1.6). Catalysed by catalase: katE (BWG_1545).
- Glycine <=> L-Serine. 5,10-Methylenetetrahydrofolate + Glycine + H2O <=> Tetrahydrofolate + L-Serine (R00945, EC 2.1.2.1). Catalysed by glycine hydroxymethyltransferase: glyA (BWG_2315).
- Hydroxypyruvate <=> D-Glycerate. D-Glycerate + NAD+ <=> Hydroxypyruvate + NADH + H+ (R01388, EC 1.1.1.81). Catalysed by glyoxylate/hydroxypyruvate/2-ketogluconate reductase: ghrB (BWG_3241); glyoxylate/hydroxypyruvate reductase: ghrA (BWG_0882).
- Hydroxypyruvate <=> D-Glycerate. D-Glycerate + NADP+ <=> Hydroxypyruvate + NADPH + H+ (R01392, EC 1.1.1.79, 1.1.1.81). Catalysed by glyoxylate/hydroxypyruvate/2-ketogluconate reductase: ghrB; glyoxylate/hydroxypyruvate reductase: ghrA.
- Glycine <=> Ammonia. Glycine + Tetrahydrofolate + NAD+ <=> 5,10-Methylenetetrahydrofolate + Ammonia + CO2 + NADH + H+ (R01221, EC 1.4.1.27). Catalysed by glycine cleavage system P protein (glycine dehydrogenase): gcvP (BWG_2628); dihydrolipoyl dehydrogenase: lpd (BWG_0109); glycine cleavage system T protein (aminomethyltransferase): gcvT (BWG_2630); glycine cleavage system H protein: gcvH (BWG_2629).
- 3,4-Dihydroxy-L-phenylalanine <=> 4,5-seco-Dopa. 3,4-Dihydroxy-L-phenylalanine + Oxygen <=> 4,5-seco-Dopa (R08836, EC 1.13.11.-). Catalysed by 4,5-DOPA dioxygenase extradiol: ygiD (BWG_2751).
- D-Fructose 6-phosphate <=> D-Mannose 6-phosphate. D-Mannose 6-phosphate <=> D-Fructose 6-phosphate (R00772, EC 5.3.1.8). Catalysed by mannose-6-phosphate isomerase: manA (BWG_1428).
- D-Mannose 6-phosphate <=> D-Mannose 1-phosphate (R01818, EC 5.4.2.8). Catalysed by phosphomannomutase: cpsG (BWG_1838).
- D-Mannose 1-phosphate <=> GDP-mannose. GTP + D-Mannose 1-phosphate <=> Diphosphate + GDP-mannose (R00885, EC 2.7.7.13). Catalysed by mannose-1-phosphate guanylyltransferase: cpsB (BWG_1839).
- Anthraniloyl-CoA <=> 2-Methylquinolin-4-ol. Anthraniloyl-CoA + 2 Malonyl-CoA <=> 2-Methylquinolin-4-ol + 3 CO2 + 3 CoA (R12049, EC 2.3.1.-). Catalysed by acyl carrier protein: acpP (BWG_0942).
- Indoleglycerol phosphate <=> Indole. Indoleglycerol phosphate <=> Indole + D-Glyceraldehyde 3-phosphate (R02340, EC 4.2.1.20). Catalysed by tryptophan synthase alpha chain: trpA; tryptophan synthase beta chain: trpB, BWG_3745.
- L-Methionine <=> S-Adenosyl-L-methionine. Orthophosphate + Diphosphate + S-Adenosyl-L-methionine <=> ATP + L-Methionine + H2O (R00177, EC 2.5.1.6). Catalysed by S-adenosylmethionine synthetase: metK (BWG_2664).
- Prephenate <=> L-Arogenate. Oxaloacetate + L-Arogenate <=> L-Aspartate + Prephenate (R01731, EC 2.6.1.57). Catalysed by aromatic-amino-acid transaminase: tyrB.
- L-Arogenate <=> L-Phenylalanine. L-Arogenate <=> L-Phenylalanine + H2O + CO2 (R00691, EC 4.2.1.51). Catalysed by chorismate mutase / prephenate dehydratase: pheA.
- L-Lysine <=> Cadaverine. L-Lysine <=> Cadaverine + CO2 (R00462, EC 4.1.1.18). Catalysed by lysine decarboxylase: ldcC (BWG_0178), cadA (BWG_3845).
- L-Glutamate + L-Cysteine => gamma-L-Glutamyl-L-cysteine. ATP + L-Glutamate + L-Cysteine <=> ADP + Orthophosphate + gamma-L-Glutamyl-L-cysteine (R00894, EC 6.3.2.2). Catalysed by glutamate---cysteine ligase: gshA (BWG_2429).
- trans,trans-Farnesyl diphosphate <=> di-trans,poly-cis-Undecaprenyl diphosphate. trans,trans-Farnesyl diphosphate + 8 Isopentenyl diphosphate <=> di-trans,poly-cis-Undecaprenyl diphosphate + 8 Diphosphate (R06447, EC 2.5.1.31). Catalysed by undecaprenyl diphosphate synthase: ispU (BWG_0166).
- trans,trans-Farnesyl diphosphate <=> all-trans-Octaprenyl diphosphate. trans,trans-Farnesyl diphosphate + 5 Isopentenyl diphosphate <=> all-trans-Octaprenyl diphosphate + 5 Diphosphate (R09248, EC 2.5.1.90). Catalysed by octaprenyl-diphosphate synthase: ispB (BWG_2889).
- Acyl-carrier protein + Malonyl-CoA <=> Malonyl-[acyl-carrier protein]. Malonyl-CoA + Acyl-carrier protein <=> CoA + Malonyl-[acyl-carrier protein] (R01626, EC 2.3.1.39). Catalysed by [acyl-carrier-protein] S-malonyltransferase: fabD (BWG_0940).
- Acetyl-CoA <=> Malonyl-CoA. ATP + Acetyl-CoA + HCO3- <=> ADP + Orthophosphate + Malonyl-CoA (R00742, EC 6.4.1.2). Catalysed by acetyl-CoA carboxylase, biotin carboxylase subunit: accC (BWG_2955); acetyl-CoA carboxylase carboxyl transferase subunit alpha: accA (BWG_0177); acetyl-CoA carboxylase carboxyl transferase subunit beta: accD (BWG_2090); acetyl-CoA carboxylase biotin carboxyl carrier protein: accB (BWG_2954).
- Acetate <=> Acetyl-CoA. ATP + Acetate + CoA <=> AMP + Diphosphate + Acetyl-CoA (R00235, EC 6.2.1.1). Catalysed by acetyl-CoA synthetase: acs (BWG_3783).
- Propanoyl-CoA + Acetyl-CoA <=> 2-Methylacetoacetyl-CoA. Propanoyl-CoA + Acetyl-CoA <=> CoA + 2-Methylacetoacetyl-CoA (R00927, EC 2.3.1.16). Catalysed by acetyl-CoA acyltransferase: fadI, fadA.
- cis-beta-D-Glucosyl-2-hydroxycinnamate <=> cis-2-Hydroxycinnamate. cis-beta-D-Glucosyl-2-hydroxycinnamate + H2O <=> cis-2-Hydroxycinnamate + D-Glucose (R04998, EC 3.2.1.21). Catalysed by beta-glucosidase: bglX (BWG_1916).
- Acetaldehyde <=> Acetate. Acetaldehyde + NADP+ + H2O <=> Acetate + NADPH + H+ (R00711, EC 1.2.1.-). Catalysed by aldehyde dehydrogenase: aldB (BWG_3278).
- Malonyl-CoA <=> Dodecanoyl-[acyl-carrier protein]. Malonyl-CoA + Acetyl-CoA <=> Dodecanoyl-[acyl-carrier protein] (R11671). Catalysed by 3-oxoacyl-[acyl-carrier protein] reductase: fabG (BWG_0941); enoyl-[acyl-carrier protein] reductase I: fabI (BWG_1120); [acyl-carrier-protein] S-malonyltransferase: fabD.
- L-Aspartate <=> Oxaloacetate. L-Aspartate + 2-Oxoglutarate <=> Oxaloacetate + L-Glutamate (R00355, EC 2.6.1.1). Catalysed by aspartate aminotransferase: aspC.
- Oxaloacetate <=> Phosphoenolpyruvate. ATP + Oxaloacetate <=> ADP + Phosphoenolpyruvate + CO2 (R00341, EC 4.1.1.49). Catalysed by phosphoenolpyruvate carboxykinase (ATP): pck (BWG_3094).
- Phosphoenolpyruvate + Glycerone <=> Pyruvate + Glycerone phosphate (R01012, EC 2.7.1.121). Catalysed by phosphoenolpyruvate---glycerone phosphotransferase subunit DhaK: dhaK (BWG_1025).
- Pyruvate <=> Phosphoenolpyruvate. ATP + Pyruvate + H2O <=> AMP + Phosphoenolpyruvate + Orthophosphate (R00199, EC 2.7.9.2). Catalysed by pyruvate, water dikinase: pps (BWG_1516).
- Pyruvate <=> Phosphoenolpyruvate. ATP + Pyruvate <=> ADP + Phosphoenolpyruvate (R00200, EC 2.7.1.40). Catalysed by pyruvate kinase: pykF (BWG_1490), pykA (BWG_1668).
- Pyruvate <=> Acetyl-CoA. Pyruvate + CoA + NAD+ <=> Acetyl-CoA + CO2 + NADH + H+ (R00209, EC 1.2.1.104). Catalysed by pyruvate dehydrogenase E1 component: aceE (BWG_0107); dihydrolipoyl dehydrogenase: lpd; pyruvate dehydrogenase E2 component (dihydrolipoyllysine-residue acetyltransferase): aceF (BWG_0108).
- Pyruvate <=> Acetyl-CoA. 2 Reduced ferredoxin + Acetyl-CoA + CO2 + 2 H+ <=> 2 Oxidized ferredoxin + Pyruvate + CoA (R01196, EC 1.2.7.1). Catalysed by pyruvate-ferredoxin/flavodoxin oxidoreductase: ydbK (BWG_1206).
- 4-Coumarate <=> 4-Hydroxystyrene. 4-Coumarate <=> 4-Hydroxystyrene + CO2 (R02952, EC 4.1.1.102). Catalysed by flavin prenyltransferase: ubiX.
- Sinapyl alcohol <=> Syringyl lignin (R03919, EC 1.11.1.21). Catalysed by catalase-peroxidase: katG (BWG_3611).
- Dopamine <=> 3,4-Dihydroxyphenylacetaldehyde. Dopamine + H2O + Oxygen <=> 3,4-Dihydroxyphenylacetaldehyde + Ammonia + Hydrogen peroxide (R04300, EC 1.4.3.21). Catalysed by primary-amine oxidase: tynA (BWG_1215).
- L-Tyrosine <=> 3-(4-Hydroxyphenyl)pyruvate. L-Tyrosine + 2-Oxoglutarate <=> 3-(4-Hydroxyphenyl)pyruvate + L-Glutamate (R00734, EC 2.6.1.1, 2.6.1.57, 2.6.1.9). Catalysed by aspartate aminotransferase: aspC; histidinol-phosphate aminotransferase: hisC; aromatic-amino-acid transaminase: tyrB.
- Coniferyl alcohol <=> Guaiacyl lignin (R02596, EC 1.11.1.21). Catalysed by catalase-peroxidase: katG.
- 4-Coumaryl alcohol <=> p-Hydroxyphenyl lignin (R04007, EC 1.11.1.21). Catalysed by catalase-peroxidase: katG.
- Dimethylallyl diphosphate <=> tRNA containing 6-isopentenyladenosine. Dimethylallyl diphosphate + tRNA adenine <=> Diphosphate + tRNA containing 6-isopentenyladenosine (R01122, EC 2.5.1.75). Catalysed by tRNA dimethylallyltransferase: miaA (BWG_3883).
- Dimethylallyl diphosphate <=> 1-Hydroxy-2-methyl-2-butenyl 4-diphosphate. Dimethylallyl diphosphate + 2 Oxidized ferredoxin + H2O <=> 1-Hydroxy-2-methyl-2-butenyl 4-diphosphate + 2 Reduced ferredoxin + 2 H+ (R08210, EC 1.17.7.4). Catalysed by 4-hydroxy-3-methylbut-2-en-1-yl diphosphate reductase: ispH.
- Menaquinone <=> Menaquinol. Menaquinone + H+ + NADH <=> Menaquinol + NAD+ (R02964, EC 1.6.5.2). Catalysed by NAD(P)H dehydrogenase (quinone): wrbA (BWG_0858); NAD(P)H dehydrogenase (quinone): ytfG (BWG_3922).
- Isochorismate <=> (2S,3S)-2,3-Dihydro-2,3-dihydroxybenzoate. Isochorismate + H2O <=> (2S,3S)-2,3-Dihydro-2,3-dihydroxybenzoate + Pyruvate (R03037, EC 3.3.2.1). Catalysed by bifunctional isochorismate lyase / aryl carrier protein: entB (BWG_0468).
- (2S,3S)-2,3-Dihydro-2,3-dihydroxybenzoate <=> 2,3-Dihydroxybenzoate. (2S,3S)-2,3-Dihydro-2,3-dihydroxybenzoate + NAD+ <=> 2,3-Dihydroxybenzoate + NADH + H+ (R01505, EC 1.3.1.28). Catalysed by 2,3-dihydro-2,3-dihydroxybenzoate dehydrogenase: entA (BWG_0469).
- 2,3-Dihydroxybenzoate <=> Enterochelin. 6 ATP + 3 2,3-Dihydroxybenzoate + 3 L-Serine <=> Enterochelin + 6 AMP + 6 Diphosphate (R07644, EC 6.3.2.14). Catalysed by bifunctional isochorismate lyase / aryl carrier protein: entB; enterobactin synthetase component D / holo-[acyl-carrier protein] synthase: entD (BWG_0455); 2,3-dihydroxybenzoate---[aryl-carrier protein] ligase: entE (BWG_0467); L-serine---[L-seryl-carrier protein] ligase: entF (BWG_0459).
- Phylloquinol <=> Phylloquinone. Phylloquinone + NADH + H+ <=> Phylloquinol + NAD+ (R03816, EC 1.6.5.2). Catalysed by NAD(P)H dehydrogenase (quinone): wrbA; NAD(P)H dehydrogenase (quinone): ytfG.
- L-Valine <=> 3-Methyl-2-oxobutanoic acid. L-Valine + Pyruvate <=> 3-Methyl-2-oxobutanoic acid + L-Alanine (R01215, EC 2.6.1.66). Catalysed by valine--pyruvate aminotransferase: avtA (BWG_3262); alanine-synthesizing transaminase: yfbQ (BWG_2064).
- 2-Oxoglutarate <=> Succinyl-CoA. 2-Oxoglutarate + CoA + NAD+ <=> Succinyl-CoA + CO2 + NADH + H+ (R08549, EC 1.2.1.105). Catalysed by 2-oxoglutarate dehydrogenase E1 component: sucA (BWG_0584); dihydrolipoyl dehydrogenase: lpd; 2-oxoglutarate dehydrogenase E2 component (dihydrolipoamide succinyltransferase): sucB (BWG_0585).
- L-Glutamate <=> 2-Oxoglutarate. 2 L-Glutamate + NADP+ <=> L-Glutamine + 2-Oxoglutarate + NADPH + H+ (R00114, EC 1.4.1.13). Catalysed by glutamate synthase (NADPH) large chain: gltB (BWG_2914); glutamate synthase (NADPH) small chain: gltD (BWG_2915).
- L-Glutamate <=> L-Glutamyl 5-phosphate. ATP + L-Glutamate <=> ADP + L-Glutamyl 5-phosphate (R00239, EC 2.7.2.11). Catalysed by glutamate 5-kinase: proB (BWG_0224).
- L-Glutamate <=> N-Acetyl-L-glutamate. Acetyl-CoA + L-Glutamate <=> CoA + N-Acetyl-L-glutamate (R00259, EC 2.3.1.1). Catalysed by amino-acid N-acetyltransferase: argA (BWG_2553).
- N-Acetyl-L-glutamate <=> N-Acetyl-L-glutamate 5-phosphate. ATP + N-Acetyl-L-glutamate <=> ADP + N-Acetyl-L-glutamate 5-phosphate (R02649, EC 2.7.2.8). Catalysed by acetylglutamate kinase: argB (BWG_3627).
- Uroporphyrinogen I <=> Coproporphyrinogen I. Uroporphyrinogen I <=> Coproporphyrinogen I + 4 CO2 (R04972, EC 4.1.1.37). Catalysed by uroporphyrinogen decarboxylase: hemE.
- Heme <=> Heme O. Heme + H2O + trans,trans-Farnesyl diphosphate <=> Heme O + Diphosphate (R07411, EC 2.5.1.141). Catalysed by heme o synthase: cyoE (BWG_0310).
- 3-Phospho-D-glycerate <=> 3-Phospho-D-glyceroyl phosphate. ATP + 3-Phospho-D-glycerate <=> ADP + 3-Phospho-D-glyceroyl phosphate (R01512, EC 2.7.2.3). Catalysed by phosphoglycerate kinase: pgk (BWG_2649).
- 3-Phospho-D-glycerate <=> 3-Phosphonooxypyruvate. 3-Phospho-D-glycerate + NAD+ <=> 3-Phosphonooxypyruvate + NADH + H+ (R01513, EC 1.1.1.95). Catalysed by D-3-phosphoglycerate dehydrogenase / 2-oxoglutarate reductase: serA (BWG_2637).
- L-Serine <=> Pyruvate. L-Serine <=> Pyruvate + Ammonia (R00220, EC 4.3.1.17, 4.3.1.19). Catalysed by L-serine dehydratase: sdaA (BWG_1627), sdaB (BWG_2535), tdcG (BWG_2820); threonine dehydratase: tdcB (BWG_2825), ilvA (BWG_3457).
- L-Serine <=> O-Phospho-L-serine. O-Phospho-L-serine + H2O <=> L-Serine + Orthophosphate (R00582, EC 3.1.3.3). Catalysed by phosphoserine phosphatase: serB (BWG_4080).
- O-Phospho-L-serine <=> 3-Phosphonooxypyruvate. O-Phospho-L-serine + 2-Oxoglutarate <=> 3-Phosphonooxypyruvate + L-Glutamate (R04173, EC 2.6.1.52). Catalysed by phosphoserine aminotransferase: serC (BWG_0759).
- L-Cystathionine <=> L-Homocysteine. L-Cystathionine + H2O <=> L-Homocysteine + Ammonia + Pyruvate (R01286, EC 4.4.1.13). Catalysed by cysteine-S-conjugate beta-lyase: metC (BWG_2722); cysteine-S-conjugate beta-lyase: malY (BWG_1436).
- L-Homocysteine <=> L-Methionine. 5-Methyltetrahydrofolate + L-Homocysteine <=> Tetrahydrofolate + L-Methionine (R00946, EC 2.1.1.13). Catalysed by 5-methyltetrahydrofolate--homocysteine methyltransferase: metH (BWG_3675).
- 2-(2'-Methylthio)ethylmalic acid <=> 3-(2'-Methylthio)ethylmalic acid (R08620, EC 4.2.1.170). Catalysed by 3-isopropylmalate/(R)-2-methylmalate dehydratase large subunit: leuC.
- 2-Oxo-5-methylthiopentanoic acid <=> Homomethionine. 2-Oxo-5-methylthiopentanoic acid + L-Amino acid <=> Homomethionine + 2-Oxo acid (R08622, EC 2.6.1.-). Catalysed by branched-chain amino acid aminotransferase: ilvE.
- L-Homocysteine <=> L-Methionine. 5-Methyltetrahydropteroyltri-L-glutamate + L-Homocysteine <=> Tetrahydropteroyltri-L-glutamate + L-Methionine (R04405, EC 2.1.1.14). Catalysed by 5-methyltetrahydropteroyltriglutamate--homocysteine methyltransferase: metE (BWG_3507).
- D-Glycerate <=> 2-Phospho-D-glycerate. D-Glycerate + ATP <=> 2-Phospho-D-glycerate + ADP (R08572, EC 2.7.1.165). Catalysed by glycerate 2-kinase: glxK (BWG_0390), garK (BWG_2830).
- 2-Phospho-D-glycerate <=> Phosphoenolpyruvate. 2-Phospho-D-glycerate <=> Phosphoenolpyruvate + H2O (R00658, EC 4.2.1.11). Catalysed by enolase 1/2/3: eno (BWG_2514).
- 2-Phospho-D-glycerate <=> 3-Phospho-D-glycerate (R01518, EC 5.4.2.11, 5.4.2.12). Catalysed by 2,3-bisphosphoglycerate-dependent phosphoglycerate mutase: gpmA (BWG_0607); 2,3-bisphosphoglycerate-independent phosphoglycerate mutase: gpmM (BWG_3303); 2,3-bisphosphoglycerate-dependent phosphoglycerate mutase: ytjC (BWG_4087).
- Ammonia <=> Carbamoyl phosphate. ATP + Ammonia + HCO3- <=> ADP + Carbamoyl phosphate + H2O (R00150, EC 2.7.2.2). Catalysed by carbamate kinase: ybcF (BWG_0396), yqeA (BWG_2600).
- Ammonia <=> L-Glutamine. L-Glutamine + H2O <=> L-Glutamate + Ammonia (R00256, EC 3.5.1.2, 6.3.5.5). Catalysed by glutaminase: ybaS (BWG_0366), yneH (BWG_1343); carbamoyl-phosphate synthase large subunit: carB; carbamoyl-phosphate synthase small subunit: carA.
- L-Proline <=> (S)-1-Pyrroline-5-carboxylate. L-Proline + NAD+ <=> (S)-1-Pyrroline-5-carboxylate + NADH + H+ (R01248, EC 1.5.1.2). Catalysed by pyrroline-5-carboxylate reductase: proC (BWG_0270).
- L-Proline <=> (S)-1-Pyrroline-5-carboxylate. L-Proline + NADP+ <=> (S)-1-Pyrroline-5-carboxylate + NADPH + H+ (R01251, EC 1.5.1.2). Catalysed by pyrroline-5-carboxylate reductase: proC.
- L-Proline <=> (S)-1-Pyrroline-5-carboxylate. L-Proline + Quinone <=> (S)-1-Pyrroline-5-carboxylate + Hydroquinone (R01253, EC 1.5.5.2). Catalysed by RHH-type transcriptional regulator, proline utilization regulon repressor / proline dehydrogenase / delta 1-pyrroline-5-carboxylate dehydrogenase: putA (BWG_0868).
- ATP + Glycerol <=> ADP + sn-Glycerol 3-phosphate (R00847, EC 2.7.1.30). Catalysed by glycerol kinase: glpK (BWG_3595).
- Links Glycerol and Glycerone. Glycerol + NAD+ <=> Glycerone + NADH + H+ (R01034, EC 1.1.1.6). Catalysed by glycerol dehydrogenase: gldA (BWG_3614).
- Phosphatidate <=> CDP-diacylglycerol. CDP-diacylglycerol + H2O <=> CMP + Phosphatidate (R01797, EC 3.6.1.26). Catalysed by CDP-diacylglycerol pyrophosphatase: cdh (BWG_3587).
- CDP-diacylglycerol <=> Phosphatidylserine. CDP-diacylglycerol + L-Serine <=> CMP + Phosphatidylserine (R01800, EC 2.7.8.8). Catalysed by CDP-diacylglycerol---serine O-phosphatidyltransferase: pssA (BWG_2349).
- Phosphatidylserine <=> Phosphatidylethanolamine. Phosphatidylserine <=> Phosphatidylethanolamine + CO2 (R02055, EC 4.1.1.65). Catalysed by phosphatidylserine decarboxylase: psd (BWG_3875).
- Phosphatidate <=> CDP-diacylglycerol. CTP + Phosphatidate <=> Diphosphate + CDP-diacylglycerol (R01799, EC 2.7.7.41). Catalysed by phosphatidate cytidylyltransferase: cdsA (BWG_0167), ynbB (BWG_1236).
- Phosphatidate <=> 1-Acyl-sn-glycerol 3-phosphate. Phosphatidate + CoA <=> 1-Acyl-sn-glycerol 3-phosphate + Acyl-CoA (R02241, EC 2.3.1.51). Catalysed by 1-acyl-sn-glycerol-3-phosphate acyltransferase: plsC (BWG_2731).
- 1,2-Diacyl-sn-glycerol <=> Phosphatidate. ATP + 1,2-Diacyl-sn-glycerol <=> ADP + Phosphatidate (R02240, EC 2.7.1.107). Catalysed by diacylglycerol kinase (ATP): dgkA (BWG_3755).
- Phosphatidylcholine <=> (9Z,12Z,15Z)-Octadecatrienoic acid. Phosphatidylcholine + H2O <=> 1-Acyl-sn-glycero-3-phosphocholine + (9Z,12Z,15Z)-Octadecatrienoic acid (R07859, EC 3.1.1.4). Catalysed by phospholipase A1/A2: pldA (BWG_3499).
- Phosphatidylcholine <=> (9Z,12Z,15Z)-Octadecatrienoic acid. Phosphatidylcholine + H2O <=> 2-Acyl-sn-glycero-3-phosphocholine + (9Z,12Z,15Z)-Octadecatrienoic acid (R07860, EC 3.1.1.32). Catalysed by phospholipase A1/A2: pldA.
- ADP <=> ATP. ATP + NDP <=> ADP + Nucleoside triphosphate (R00331, EC 2.7.4.6). Catalysed by nucleoside-diphosphate kinase: ndk (BWG_2282).
- L-Glutamate 5-semialdehyde <=> L-Glutamyl 5-phosphate. L-Glutamate 5-semialdehyde + Orthophosphate + NADP+ <=> L-Glutamyl 5-phosphate + NADPH + H+ (R03313, EC 1.2.1.41). Catalysed by glutamate-5-semialdehyde dehydrogenase: proA (BWG_0225).
- N-Acetyl-L-glutamate 5-semialdehyde <=> N-Acetyl-L-glutamate 5-phosphate. N-Acetyl-L-glutamate 5-semialdehyde + Orthophosphate + NADP+ <=> N-Acetyl-L-glutamate 5-phosphate + NADPH + H+ (R03443, EC 1.2.1.38). Catalysed by N-acetyl-gamma-glutamyl-phosphate reductase: argC (BWG_3626).
- L-Ornithine <=> Putrescine. L-Ornithine <=> Putrescine + CO2 (R00670, EC 4.1.1.17). Catalysed by ornithine decarboxylase: speF (BWG_0552), speC (BWG_2687).

This pathway is Biosynthesis of secondary metabolites - Escherichia coli K-12 BW2952.
KEGG pathway ebw01110
